SRR9222046.asm1 (Gibbons-Lab/2021_microbiome_course_data): Glycine, serine and threonine metabolism
Organism: an organism or community that the file does not name
6 reactions and 6 genes.
The model file names no subsystems; reactions are grouped by the subsystem or pathway that their identifiers have in BiGG, VMH, KEGG or MetaCyc, so a group may be only a fragment of its pathway.

1. ALAS
   Glycine + H+ + Succinyl-CoA <=> 5-Amino-4-oxopentanoate + CO2 + CoA  (cytosol)

2. CHOLD3
   Choline + NADP+ => Betaine aldehyde + H+ + NADPH  (cytosol)
   Genes: k141_59_79

3. Betaine-aldehyde dehydrogenase (BETALDHx), EC 1.2.1.8
   Betaine aldehyde + H2O + NAD+ => Glycine betaine + 2 H+ + NADH  (cytosol)
   Genes: k141_49_411
   Rhea 15305, 15306; KEGG R02565; MetaNetX MNXR96237

4. Glycine-cleavage complex (GCCa), EC 1.4.4.2
   Glycine + H+ + Lipoylprotein S2X => S Aminomethyldihydrolipoylprotein CH6NS2X + CO2  (cytosol)
   Genes: k141_37_82
   KEGG R03425; MetaNetX MNXR100067

5. 2-Oxobutanoate dehydrogenase, cytosolic (OBDHc)
   2-Oxobutanoate + CoA + NAD+ => CO2 + NADH + Propanoyl-CoA  (cytosol)
   Genes: (k141_37_80 and k141_37_81) or (k141_37_80 and k141_37_81 and k141_37_82)
   Rhea 33223, 33224; MetaNetX MNXR102133

6. L-serine ammonia-lyase (SER_AL), EC 4.3.1.15, 4.3.1.17, 4.3.1.19
   L-Serine => H+ + Ammonia + Pyruvate  (cytosol)
   Genes: k141_54_182
   Rhea 19169, 19170; KEGG R00220, R00223; MetaNetX MNXR104339

Genes: k141_49_411, k141_59_79, k141_37_82, k141_37_80, k141_37_81, k141_54_182